Fatty acid degradation in Cyclobacterium marinum (strain ATCC 25205 / DSM 745)
Subsystem of Path2Models BMID000000140489, a genome-scale metabolic model of Cyclobacterium marinum (strain ATCC 25205 / DSM 745). It holds 27 reactions and 30 genes.
The model assigns no subsystems; reactions are grouped by the KEGG pathway of their KEGG reaction, so a group may be only a fragment of its pathway. Arrows are two-way because the pipeline did not curate directions.

1. butanoyl-CoA:acetyl-CoA C-butanoyltransferase (MNXR343_i), EC 2.3.1.155, 2.3.1.16, 2.3.1.9
   CoA + 3-oxohexanoyl-CoA <=> acetyl-CoA(4-) + butanoyl-CoA  (intracellular)
   Genes: Cycma_2693 or Cycma_1807
   KEGG R01177

2. Hexanoyl-CoA:acetyl-CoA C-acyltransferase (MNXR344_i), EC 2.3.1.155, 2.3.1.16, 2.3.1.9
   CoA + 3-oxooctanoyl-CoA <=> acetyl-CoA(4-) + hexanoyl-CoA  (intracellular)
   Genes: Cycma_1807
   KEGG R04747

3. Octanoyl-CoA:acetyl-CoA C-acyltransferase (MNXR345_i), EC 2.3.1.155, 2.3.1.16, 2.3.1.9
   CoA + 3-oxodecanoyl-CoA <=> acetyl-CoA(4-) + octanoyl-CoA(4-)  (intracellular)
   Genes: Cycma_1807
   KEGG R03778

4. Decanoyl-CoA:acetyl-CoA C-acyltransferase (MNXR346_i), EC 2.3.1.155, 2.3.1.16, 2.3.1.9
   CoA + 3-oxolauroyl-CoA <=> acetyl-CoA(4-) + decanoyl-CoA  (intracellular)
   Genes: Cycma_1807
   KEGG R04742

5. Lauroyl-CoA:acetyl-CoA C-acyltransferase (MNXR347_i), EC 2.3.1.155, 2.3.1.16, 2.3.1.9
   CoA + 3-oxotetradecanoyl-CoA <=> acetyl-CoA(4-) + lauroyl-CoA(4-)  (intracellular)
   Genes: Cycma_1807
   KEGG R03858

6. myristoyl-CoA:acetylCoA C-myristoyltransferase (MNXR348_i), EC 2.3.1.155, 2.3.1.16, 2.3.1.9
   CoA + 3-oxopalmitoyl-CoA(4-) <=> acetyl-CoA(4-) + myristoyl-CoA(4-)  (intracellular)
   Genes: Cycma_1807
   KEGG R03991

7. Acetyl-CoA:acetyl-CoA C-acetyltransferase (MNXR341_i), EC 2.3.1.16, 2.3.1.9
   CoA + acetoacetyl-CoA(4-) <=> 2 acetyl-CoA(4-)  (intracellular)
   Genes: Cycma_2693
   KEGG R00238

8. Tetradecanoyl-CoA:(acceptor) 2,3-oxidoreductase (MNXR54965_i), EC 1.3.3.6, 1.3.8.7, 1.3.8.8, 1.3.8.9, 1.3.99.-, 1.3.99.13, 1.3.99.3
   H(+) + myristoyl-CoA(4-) + FAD <=> H(+) + FADH2 + trans-tetradec-2-enoyl-CoA  (intracellular)
   Genes: Cycma_3937
   KEGG R03990

9. Lauroyl-CoA:(acceptor) 2,3-oxidoreductase (MNXR54964_i), EC 1.3.3.6, 1.3.8.7, 1.3.8.8, 1.3.99.-, 1.3.99.13, 1.3.99.3
   H(+) + lauroyl-CoA(4-) + FAD <=> H(+) + FADH2 + trans-dodec-2-enoyl-CoA(4-)  (intracellular)
   Genes: Cycma_3937
   KEGG R03857

10. Decanoyl-CoA:(acceptor) 2,3-oxidoreductase (MNXR54963_i), EC 1.3.3.6, 1.3.8.7, 1.3.8.8, 1.3.99.-, 1.3.99.13, 1.3.99.3
   H(+) + FADH2 + trans-dec-2-enoyl-CoA <=> H(+) + decanoyl-CoA + FAD  (intracellular)
   Genes: Cycma_3937
   KEGG R04754

11. Octanoyl-CoA:oxygen 2-oxidoreductase (MNXR54962_i), EC 1.3.3.6, 1.3.8.7, 1.3.8.8, 1.3.99.-, 1.3.99.13, 1.3.99.3
   H(+) + octanoyl-CoA(4-) + FAD <=> H(+) + FADH2 + trans-oct-2-enoyl-CoA  (intracellular)
   Genes: Cycma_3937
   KEGG R03777

12. Hexanoyl-CoA:(acceptor) 2,3-oxidoreductase (MNXR54961_i), EC 1.3.3.6, 1.3.8.1, 1.3.8.7, 1.3.8.8, 1.3.99.-, 1.3.99.13, 1.3.99.2, 1.3.99.3
   H(+) + FADH2 + trans-hex-2-enoyl-CoA <=> H(+) + hexanoyl-CoA + FAD  (intracellular)
   Genes: Cycma_3937
   KEGG R04751

13. Butanoyl-CoA:oxygen 2-oxidoreductase (MNXR54960_i), EC 1.3.3.6, 1.3.8.1, 1.3.8.7, 1.3.99.-, 1.3.99.2, 1.3.99.3
   H(+) + crotonoyl-CoA(4-) + FADH2 <=> H(+) + butanoyl-CoA + FAD  (intracellular)
   Genes: Cycma_3937
   KEGG R01175

14. Palmitate:CoA ligase (AMP-forming) (MNXR2003_i), EC 6.2.1.12, 6.2.1.3
   diphosphate(3-) + AMP + palmitoyl-CoA <=> palmitate + CoA + ATP  (intracellular)
   Genes: Cycma_3564
   KEGG R01280

15. Palmitoyl-CoA:oxygen 2-oxidoreductase (MNXR54966_i), EC 1.3.3.6, 1.3.8.7, 1.3.8.8, 1.3.8.9, 1.3.99.-, 1.3.99.13, 1.3.99.3
   H(+) + palmitoyl-CoA + FAD <=> H(+) + FADH2 + (E)-hexadec-2-enoyl-CoA  (intracellular)
   Genes: Cycma_3937
   KEGG R01279

16. (S)-3-Hydroxybutanoyl-CoA hydro-lyase (MNXR1863_i), EC 4.2.1.-, 4.2.1.116, 4.2.1.17, 4.2.1.55
   H2O + crotonoyl-CoA(4-) <=> (S)-3-hydroxybutanoyl-CoA(4-)  (intracellular)
   Genes: Cycma_0446 or MetaCyc_GHDK_452_MONOMER
   KEGG R03026

17. (S)-3-Hydroxybutanoyl-CoA:NAD+ oxidoreductase (MNXR2899_i), EC 1.1.1.157, 1.1.1.211, 1.1.1.35
   H(+) + NADH(2-) + acetoacetyl-CoA(4-) <=> (S)-3-hydroxybutanoyl-CoA(4-) + NAD(+)  (intracellular)
   Genes: Cycma_1806 or Cycma_0132 or Cycma_4052
   KEGG R01975

18. (S)-hydroxyhexanoyl-CoA:NAD+ oxidoreductase (MNXR2901_i), EC 1.1.1.211, 1.1.1.35
   H(+) + NADH(2-) + 3-oxohexanoyl-CoA <=> (S)-3-hydroxyhexanoyl-CoA + NAD(+)  (intracellular)
   Genes: Cycma_1806
   KEGG R04748

19. (S)-hydroxyoctanoyl-CoA:NAD+ oxidoreductase (MNXR2902_i), EC 1.1.1.211, 1.1.1.35
   H(+) + NADH(2-) + 3-oxooctanoyl-CoA <=> (S)-3-hydroxyoctanoyl-CoA + NAD(+)  (intracellular)
   Genes: Cycma_1806
   KEGG R04745

20. (S)-hydroxydecanoyl-CoA:NAD+ oxidoreductase (MNXR2903_i), EC 1.1.1.211, 1.1.1.35
   H(+) + NADH(2-) + 3-oxodecanoyl-CoA <=> (S)-3-hydroxydecanoyl-CoA + NAD(+)  (intracellular)
   Genes: Cycma_1806
   KEGG R04743

21. (S)-Hydroxydecanoyl-CoA hydro-lyase (MNXR1868_i), EC 4.2.1.17, 4.2.1.74
   H2O + trans-dec-2-enoyl-CoA <=> (S)-3-hydroxydecanoyl-CoA  (intracellular)
   Genes: MetaCyc_GHDK_452_MONOMER
   KEGG R04744

22. (S)-3-hydroxydodecanoyl-CoA:NAD+ oxidoreductase (MNXR2904_i), EC 1.1.1.211, 1.1.1.35
   H(+) + NADH(2-) + 3-oxolauroyl-CoA <=> (S)-3-hydroxylauroyl-CoA + NAD(+)  (intracellular)
   Genes: Cycma_1806
   KEGG R04741

23. primary_alcohol:NAD+ oxidoreductase (MNXR5765_i), EC 1.1.1.1, 1.1.1.71
   H(+) + NADH(2-) + aldehyde <=> NAD(+) + a primary alcohol  (intracellular)
   Genes: Cycma_4111 or MetaCyc_GHDK_303_MONOMER or MetaCyc_GHDK_1225_MONOMER or MetaCyc_GHDK_1232_MONOMER or MetaCyc_GHDK_1618_MONOMER or MetaCyc_GHDK_1911_MONOMER or MetaCyc_GHDK_2717_MONOMER or MetaCyc_GHDK_3908_MONOMER or MetaCyc_GHDK_4147_MONOMER
   KEGG R00623, R07326

24. (S)-3-Hydroxytetradecanoyl-CoA:NAD+ oxidoreductase (MNXR2905_i), EC 1.1.1.211, 1.1.1.35
   H(+) + NADH(2-) + 3-oxotetradecanoyl-CoA <=> (S)-3-hydroxytetradecanoyl-CoA + NAD(+)  (intracellular)
   Genes: Cycma_1806
   KEGG R04739

25. Aldehyde:NAD+ oxidoreductase (MNXR5569_i), EC 1.2.1.3, 1.2.1.5
   H2O + aldehyde + NAD(+) <=> 2 H(+) + NADH(2-) + fatty acid anion  (intracellular)
   Genes: Cycma_0478 or Cycma_3926 or MetaCyc_GHDK_484_MONOMER or MetaCyc_GHDK_1165_MONOMER or MetaCyc_GHDK_3969_MONOMER or MetaCyc_GHDK_4464_MONOMER or MetaCyc_GHDK_4898_MONOMER or MetaCyc_GHDK_4902_MONOMER
   KEGG R00538, R00631

26. aldehyde:acceptor oxidoreductase (MNXR56228_i), EC 1.2.99.3, 1.2.99.6, 1.2.99.7
   H2O + aldehyde + an oxidized electron acceptor <=> H(+) + AH2 + fatty acid anion  (intracellular)
   Genes: MetaCyc_GHDK_994_MONOMER or MetaCyc_GHDK_4418_MONOMER or MetaCyc_GHDK_4513_MONOMER or MetaCyc_GHDK_4515_MONOMER
   KEGG R00544, R00638

27. (S)-3-Hydroxyhexadecanoyl-CoA:NAD+ oxidoreductase (MNXR2906_i), EC 1.1.1.211, 1.1.1.35
   H(+) + NADH(2-) + 3-oxopalmitoyl-CoA(4-) <=> NAD(+) + (S)-3-hydroxypalmitoyl-CoA  (intracellular)
   Genes: Cycma_1806
   KEGG R04737

Genes: Cycma_1806, Cycma_0132, Cycma_4052, Cycma_2693, Cycma_1807, Cycma_4111, MetaCyc_GHDK_303_MONOMER, MetaCyc_GHDK_1225_MONOMER, MetaCyc_GHDK_1232_MONOMER, MetaCyc_GHDK_1618_MONOMER, MetaCyc_GHDK_1911_MONOMER, MetaCyc_GHDK_2717_MONOMER, MetaCyc_GHDK_3908_MONOMER, MetaCyc_GHDK_4147_MONOMER, Cycma_0478, Cycma_3926, MetaCyc_GHDK_484_MONOMER, MetaCyc_GHDK_1165_MONOMER, MetaCyc_GHDK_3969_MONOMER, MetaCyc_GHDK_4464_MONOMER, MetaCyc_GHDK_4898_MONOMER, MetaCyc_GHDK_4902_MONOMER, Cycma_3564, Cycma_3937, Cycma_0446, MetaCyc_GHDK_452_MONOMER, MetaCyc_GHDK_994_MONOMER, MetaCyc_GHDK_4418_MONOMER, MetaCyc_GHDK_4513_MONOMER, MetaCyc_GHDK_4515_MONOMER